Carbon metabolism - Ruditapes philippinarum (Manila clam)
KEGG pathway rphi01200
Organism: Ruditapes philippinarum (Manila clam) (Eukaryotes > Animals > other Protostomes > Mollusks)
Derived from the reference map by orthology, which does not show that the pathway is active here.
Class: Pathway map

Carbon metabolism is the most basic aspect of life. This map presents an overall view of central carbon metabolism, where the number of carbons is shown for each compound denoted by a circle, excluding a cofactor (CoA, CoM, THF, or THMPT) that is replaced by an asterisk. The map contains carbon utilization pathways of glycolysis (map00010), pentose phosphate pathway (map00030), and citrate cycle (map00020), and six known carbon fixation pathways (map00710 and map00720) as well as some pathways of methane metabolism (map00680). The six carbon fixation pathways are: (1) reductive pentose phosphate cycle (Calvin cycle) in plants and cyanobacteria that perform oxygenic photosynthesis, (2) reductive citrate cycle in photosynthetic green sulfur bacteria and some chemolithoautotrophs, (3) 3-hydroxypropionate bi-cycle in photosynthetic green nonsulfur bacteria, two variants of 4-hydroxybutyrate pathways in Crenarchaeota called (4) hydroxypropionate-hydroxybutyrate cycle and (5) dicarboxylate-hydroxybutyrate cycle, and (6) reductive acetyl-CoA pathway in methanogenic bacteria.

Pentose phosphate pathway (Pentose phosphate cycle) (module M00004, complete in this genome):
Step 1: beta-D-Glucose 6-phosphate => D-Glucono-1,5-lactone 6-phosphate. beta-D-Glucose 6-phosphate + NADP+ <=> D-Glucono-1,5-lactone 6-phosphate + NADPH + H+ (R02736, EC 1.1.1.363, 1.1.1.49). Catalysed by glucose-6-phosphate 1-dehydrogenase: 132719941, 132732954; hexose-6-phosphate dehydrogenase: 132724261. Alternatively: beta-D-Glucose 6-phosphate + NAD+ <=> D-Glucono-1,5-lactone 6-phosphate + NADH + H+ (R10907, EC 1.1.1.363). Catalysed by glucose-6-phosphate 1-dehydrogenase: 132719941, 132732954.
Step 2: D-Glucono-1,5-lactone 6-phosphate => 6-Phospho-D-gluconate. D-Glucono-1,5-lactone 6-phosphate + H2O <=> 6-Phospho-D-gluconate (R02035, EC 3.1.1.31). Catalysed by 6-phosphogluconolactonase: 132746117; hexose-6-phosphate dehydrogenase: 132724261.
Step 3: 6-Phospho-D-gluconate => D-Ribulose 5-phosphate. 6-Phospho-D-gluconate + NADP+ <=> D-Ribulose 5-phosphate + CO2 + NADPH + H+ (R01528, EC 1.1.1.44). Catalysed by 6-phosphogluconate dehydrogenase: 132753910. Alternatively: 6-Phospho-D-gluconate + NAD+ <=> D-Ribulose 5-phosphate + CO2 + NADH + H+ (R10221, EC 1.1.1.343). Catalysed by 6-phosphogluconate dehydrogenase: 132753910.
Step 4: D-Ribulose 5-phosphate <=> D-Xylulose 5-phosphate (R01529, EC 5.1.3.1). Catalysed by ribulose-phosphate 3-epimerase: 132751459.
Step 5: From the product of step 3: D-Ribulose 5-phosphate <=> D-Ribose 5-phosphate. D-Ribose 5-phosphate <=> D-Ribulose 5-phosphate (R01056, EC 5.3.1.6). Catalysed by ribose 5-phosphate isomerase A: 132737382, 132751195.
Step 6: D-Ribose 5-phosphate + D-Xylulose 5-phosphate <=> Sedoheptulose 7-phosphate + D-Glyceraldehyde 3-phosphate. Sedoheptulose 7-phosphate + D-Glyceraldehyde 3-phosphate <=> D-Ribose 5-phosphate + D-Xylulose 5-phosphate (R01641, EC 2.2.1.1). Catalysed by transketolase: 132719470, 132724395, 132747941.
Step 7: Sedoheptulose 7-phosphate + D-Glyceraldehyde 3-phosphate <=> D-Erythrose 4-phosphate + D-Fructose 6-phosphate (R08575, EC 2.2.1.2). Catalysed by transaldolase: 132743588.
Step 8: D-Erythrose 4-phosphate + D-Xylulose 5-phosphate <=> D-Fructose 6-phosphate + D-Glyceraldehyde 3-phosphate. D-Fructose 6-phosphate + D-Glyceraldehyde 3-phosphate <=> D-Erythrose 4-phosphate + D-Xylulose 5-phosphate (R01067, EC 2.2.1.1). Catalysed by transketolase: 132719470, 132724395, 132747941.
Step 9: D-Fructose 6-phosphate <=> alpha-D-Glucose 6-phosphate. alpha-D-Glucose 6-phosphate <=> D-Fructose 6-phosphate (R13199, EC 5.3.1.9). Catalysed by glucose-6-phosphate isomerase: 132750950.
Step 10: alpha-D-Glucose 6-phosphate <=> beta-D-Glucose 6-phosphate (R02739, EC 5.3.1.9). Catalysed by glucose-6-phosphate isomerase: 132750950.

Glycolysis (Embden-Meyerhof pathway), glucose => pyruvate (module M00001, complete in this genome):
Step 1: alpha-D-Glucose => alpha-D-Glucose 6-phosphate. ATP + alpha-D-Glucose <=> ADP + alpha-D-Glucose 6-phosphate (R01786, EC 2.7.1.1). Catalysed by hexokinase: 132716372, 132735013, 132759674. Alternatively: alpha-D-Glucose + ADP <=> alpha-D-Glucose 6-phosphate + AMP (R09085, EC 2.7.1.147). Catalysed by ADP-dependent glucokinase: 132714239, 132754997.
Step 2: alpha-D-Glucose 6-phosphate <=> D-Fructose 6-phosphate. Reaction R13199 (132750950), as in step 9 of module M00004.
Step 3: D-Fructose 6-phosphate => D-Fructose 1,6-bisphosphate. ATP + D-Fructose 6-phosphate <=> ADP + D-Fructose 1,6-bisphosphate (R00756, EC 2.7.1.11). Catalysed by 6-phosphofructokinase 1: 132732296.
Step 4: D-Fructose 1,6-bisphosphate <=> Glycerone phosphate + D-Glyceraldehyde 3-phosphate (R01068, EC 4.1.2.13). Catalysed by fructose-bisphosphate aldolase, class I: 132720082, 132727738, 132727740, 132733342.
Step 5: Glycerone phosphate <=> D-Glyceraldehyde 3-phosphate. D-Glyceraldehyde 3-phosphate <=> Glycerone phosphate (R01015, EC 5.3.1.1). Catalysed by triosephosphate isomerase (TIM): 132713143.
Step 6: D-Glyceraldehyde 3-phosphate <=> 3-Phospho-D-glyceroyl phosphate. D-Glyceraldehyde 3-phosphate + Orthophosphate + NAD+ <=> 3-Phospho-D-glyceroyl phosphate + NADH + H+ (R01061, EC 1.2.1.12). Catalysed by glyceraldehyde 3-phosphate dehydrogenase (phosphorylating): 132733327.
Step 7: 3-Phospho-D-glyceroyl phosphate <=> 3-Phospho-D-glycerate. ATP + 3-Phospho-D-glycerate <=> ADP + 3-Phospho-D-glyceroyl phosphate (R01512, EC 2.7.2.3). Catalysed by phosphoglycerate kinase: 132727188, 132746042.
Step 8: 3-Phospho-D-glycerate <=> 2-Phospho-D-glycerate. 2-Phospho-D-glycerate <=> 3-Phospho-D-glycerate (R01518, EC 5.4.2.11). Catalysed by 2,3-bisphosphoglycerate-dependent phosphoglycerate mutase: 132733985, 132758462.
Step 9: 2-Phospho-D-glycerate <=> Phosphoenolpyruvate. 2-Phospho-D-glycerate <=> Phosphoenolpyruvate + H2O (R00658, EC 4.2.1.11). Catalysed by enolase 1/2/3: 132726570; enolase 4: 132730285.
Step 10: Phosphoenolpyruvate => Pyruvate. ATP + Pyruvate <=> ADP + Phosphoenolpyruvate (R00200, EC 2.7.1.40). Catalysed by pyruvate kinase: 132756541.

Citrate cycle (TCA cycle, Krebs cycle) (module M00009, complete in this genome):
Step 1: Acetyl-CoA + Oxaloacetate <=> Citrate. Citrate + CoA <=> Acetyl-CoA + H2O + Oxaloacetate (R00351, EC 2.3.3.1). Catalysed by citrate synthase: 132723094.
Step 2: Citrate => Isocitrate. Citrate <=> cis-Aconitate + H2O (R01325, EC 4.2.1.3). Catalysed by aconitate hydratase: 132717565, 132753901. Then: Isocitrate <=> cis-Aconitate + H2O (R01900, EC 4.2.1.3). Catalysed by aconitate hydratase: 132717565, 132753901. Alternatively: Citrate <=> Isocitrate (R01324, EC 4.2.1.3). Catalysed by aconitate hydratase: 132717565, 132753901.
Step 3: Isocitrate => 2-Oxoglutarate. Isocitrate + NADP+ <=> Oxalosuccinate + NADPH + H+ (R01899, EC 1.1.1.42). Catalysed by isocitrate dehydrogenase: 132722469, 132734268. Then: Oxalosuccinate <=> 2-Oxoglutarate + CO2 (R00268, EC 1.1.1.42). Catalysed by isocitrate dehydrogenase: 132722469, 132734268. Alternatively: Isocitrate + NADP+ <=> 2-Oxoglutarate + CO2 + NADPH + H+ (R00267, EC 1.1.1.42). Catalysed by isocitrate dehydrogenase: 132722469, 132734268. Alternatively: Isocitrate + NAD+ <=> 2-Oxoglutarate + CO2 + NADH + H+ (R00709, EC 1.1.1.41). Catalysed by isocitrate dehydrogenase (NAD+): 132729836, 132738236, 132760652.
Step 4: 2-Oxoglutarate + Enzyme N6-(lipoyl)lysine => [Dihydrolipoyllysine-residue succinyltransferase] S-succinyldihydrolipoyllysine. 2-Oxoglutarate + Thiamin diphosphate <=> 3-Carboxy-1-hydroxypropyl-ThPP + CO2 (R00621, EC 1.2.4.2). Catalysed by 2-oxoglutarate dehydrogenase E1 component: 132720206. Then: 3-Carboxy-1-hydroxypropyl-ThPP + Enzyme N6-(lipoyl)lysine <=> [Dihydrolipoyllysine-residue succinyltransferase] S-succinyldihydrolipoyllysine + Thiamin diphosphate (R03316, EC 1.2.4.2). Catalysed by 2-oxoglutarate dehydrogenase E1 component: 132720206. Alternatively: 2-Oxoglutarate + Enzyme N6-(lipoyl)lysine <=> [Dihydrolipoyllysine-residue succinyltransferase] S-succinyldihydrolipoyllysine + CO2 (R01700, EC 1.2.4.2). Catalysed by 2-oxoglutarate dehydrogenase E1 component: 132720206.
Step 5: [Dihydrolipoyllysine-residue succinyltransferase] S-succinyldihydrolipoyllysine => Succinyl-CoA + Enzyme N6-(dihydrolipoyl)lysine. Succinyl-CoA + Enzyme N6-(dihydrolipoyl)lysine <=> CoA + [Dihydrolipoyllysine-residue succinyltransferase] S-succinyldihydrolipoyllysine (R02570, EC 2.3.1.61). Catalysed by 2-oxoglutarate dehydrogenase E2 component (dihydrolipoamide succinyltransferase): 132716158.
Step 6: Enzyme N6-(dihydrolipoyl)lysine => Enzyme N6-(lipoyl)lysine. Enzyme N6-(dihydrolipoyl)lysine + NAD+ <=> Enzyme N6-(lipoyl)lysine + NADH + H+ (R07618, EC 1.8.1.4). Catalysed by dihydrolipoyl dehydrogenase: 132745245.
Step 7: Succinyl-CoA <=> Succinate. GTP + Succinate + CoA <=> GDP + Orthophosphate + Succinyl-CoA (R00432, EC 6.2.1.4). Catalysed by succinyl-CoA synthetase alpha subunit: 132739081; succinyl-CoA synthetase beta subunit: 132720780, 132729250, 132735682. Alternatively: ITP + Succinate + CoA <=> IDP + Orthophosphate + Succinyl-CoA (R00727, EC 6.2.1.4). Catalysed by succinyl-CoA synthetase alpha subunit: 132739081; succinyl-CoA synthetase beta subunit: 132720780, 132729250, 132735682.
Step 8: Succinate <=> Fumarate. Quinone + Succinate <=> Hydroquinone + Fumarate (R02164, EC 1.3.5.1). Catalysed by succinate dehydrogenase (ubiquinone) flavoprotein subunit: 132745204; succinate dehydrogenase (ubiquinone) iron-sulfur subunit: 132726552; succinate dehydrogenase (ubiquinone) cytochrome b560 subunit: 132726675, 132727485; succinate dehydrogenase (ubiquinone) membrane anchor subunit: 132755485.
Step 9: Fumarate <=> (S)-Malate. (S)-Malate <=> Fumarate + H2O (R01082, EC 4.2.1.2). Catalysed by fumarate hydratase, class I: 132732123, 132757729; fumarate hydratase, class II: 132714254, 132717557.
Step 10: (S)-Malate <=> Oxaloacetate. (S)-Malate + NAD+ <=> Oxaloacetate + NADH + H+ (R00342, EC 1.1.1.37). Catalysed by malate dehydrogenase: 132713368, 132743616; malate dehydrogenase: 132749638.

Glycine cleavage system (module M00621, complete in this genome):
Step 1: Glycine + Lipoylprotein <=> [Protein]-S8-aminomethyldihydrolipoyllysine + CO2 (R03425, EC 1.4.4.2). Catalysed by glycine cleavage system P protein (glycine dehydrogenase): 132750706.
Step 2: [Protein]-S8-aminomethyldihydrolipoyllysine + Tetrahydrofolate <=> Dihydrolipoylprotein + 5,10-Methylenetetrahydrofolate + Ammonia (R04125, EC 2.1.2.10). Catalysed by glycine cleavage system T protein (aminomethyltransferase): 132750750, 132759654.
Step 3: Dihydrolipoylprotein => Lipoylprotein. Dihydrolipoylprotein + NAD+ <=> Lipoylprotein + NADH + H+ (R03815, EC 1.8.1.4). Catalysed by dihydrolipoyl dehydrogenase: 132745245.
Step 4: From the substrate of step 2: Glycine + Tetrahydrofolate => Ammonia + 5,10-Methylenetetrahydrofolate. Glycine + Tetrahydrofolate + NAD+ <=> 5,10-Methylenetetrahydrofolate + Ammonia + CO2 + NADH + H+ (R01221, EC 1.4.1.27). Catalysed by glycine cleavage system P protein (glycine dehydrogenase): 132750706; dihydrolipoyl dehydrogenase: 132745245; glycine cleavage system T protein (aminomethyltransferase): 132750750, 132759654; glycine cleavage system H protein: 132718169.

Serine biosynthesis, glycerate-3P => serine (module M00020, complete in this genome):
Step 1: 3-Phospho-D-glycerate => 3-Phosphonooxypyruvate. 3-Phospho-D-glycerate + NAD+ <=> 3-Phosphonooxypyruvate + NADH + H+ (R01513, EC 1.1.1.95). Catalysed by D-3-phosphoglycerate dehydrogenase / 2-oxoglutarate reductase: 132724981.
Step 2: 3-Phosphonooxypyruvate => O-Phospho-L-serine. O-Phospho-L-serine + 2-Oxoglutarate <=> 3-Phosphonooxypyruvate + L-Glutamate (R04173, EC 2.6.1.52). Catalysed by phosphoserine aminotransferase: 132738973.
Step 3: O-Phospho-L-serine => L-Serine. O-Phospho-L-serine + H2O <=> L-Serine + Orthophosphate (R00582, EC 3.1.3.3). Catalysed by phosphoserine phosphatase: 132748628.

Propanoyl-CoA metabolism, propanoyl-CoA => succinyl-CoA (module M00741, complete in this genome):
Step 1: Propanoyl-CoA => (S)-Methylmalonyl-CoA. ATP + Propanoyl-CoA + HCO3- <=> ADP + Orthophosphate + (S)-Methylmalonyl-CoA (R01859, EC 6.4.1.3). Catalysed by propionyl-CoA carboxylase alpha subunit: 132731903; propionyl-CoA carboxylase beta subunit: 132758700.
Step 2: (S)-Methylmalonyl-CoA => (R)-Methylmalonyl-CoA. (R)-Methylmalonyl-CoA <=> (S)-Methylmalonyl-CoA (R02765, EC 5.1.99.1). Catalysed by methylmalonyl-CoA/ethylmalonyl-CoA epimerase: 132717228.
Step 3: (R)-Methylmalonyl-CoA <=> Succinyl-CoA (R00833, EC 5.4.99.2). Catalysed by methylmalonyl-CoA mutase: 132737523.

Reductive pentose phosphate cycle (Calvin cycle) (module M00165, partly present):
Step 1: CO2 + D-Ribulose 1,5-bisphosphate => 3-Phospho-D-glycerate. Reaction R00024. No gene is listed for this step.
Step 2: 3-Phospho-D-glycerate <=> 3-Phospho-D-glyceroyl phosphate. Reaction R01512 (132727188, 132746042), as in step 7 of module M00001.
Step 3: 3-Phospho-D-glyceroyl phosphate <=> D-Glyceraldehyde 3-phosphate. Reaction R01061 (132733327), as in step 6 of module M00001.
Step 4: D-Glyceraldehyde 3-phosphate <=> Glycerone phosphate. Reaction R01015 (132713143), as in step 5 of module M00001.
Step 5: D-Glyceraldehyde 3-phosphate + Glycerone phosphate <=> D-Fructose 1,6-bisphosphate. Reaction R01068 (132720082, 132727738, 132727740, 132733342), as in step 4 of module M00001.
Step 6: D-Fructose 1,6-bisphosphate => D-Fructose 6-phosphate. D-Fructose 1,6-bisphosphate + H2O <=> D-Fructose 6-phosphate + Orthophosphate (R00762, EC 3.1.3.11). Catalysed by fructose-1,6-bisphosphatase I: 132741306.
Step 7: D-Fructose 6-phosphate + D-Glyceraldehyde 3-phosphate <=> D-Erythrose 4-phosphate + D-Xylulose 5-phosphate. Reaction R01067 (132719470, 132724395, 132747941), as in step 8 of module M00004.
Step 8: D-Erythrose 4-phosphate + Glycerone phosphate => Sedoheptulose 1,7-bisphosphate. Sedoheptulose 1,7-bisphosphate <=> Glycerone phosphate + D-Erythrose 4-phosphate (R01829, EC 4.1.2.13). Catalysed by fructose-bisphosphate aldolase, class I: 132720082, 132727738, 132727740, 132733342.
Step 9: From the product of step 7: D-Erythrose 4-phosphate + D-Fructose 6-phosphate <=> Sedoheptulose 7-phosphate + D-Glyceraldehyde 3-phosphate. Reaction R08575 (132743588), as in step 7 of module M00004.
Step 10: From the product of step 8: Sedoheptulose 1,7-bisphosphate => Sedoheptulose 7-phosphate. Reaction R01845. No gene is listed for this step.
Step 11: Sedoheptulose 7-phosphate + D-Glyceraldehyde 3-phosphate <=> D-Ribose 5-phosphate + D-Xylulose 5-phosphate. Reaction R01641 (132719470, 132724395, 132747941), as in step 6 of module M00004.
Step 12: D-Ribose 5-phosphate <=> D-Ribulose 5-phosphate. Reaction R01056 (132737382, 132751195), as in step 5 of module M00004.
Step 13: From the product of step 11: D-Xylulose 5-phosphate <=> D-Ribulose 5-phosphate. Reaction R01529 (132751459), as in step 4 of module M00004.
Step 14: D-Ribulose 5-phosphate => D-Ribulose 1,5-bisphosphate. Reaction R01523. No gene is listed for this step.

Photorespiration (module M00532, partly present):
Step 1: D-Ribulose 1,5-bisphosphate => 2-Phosphoglycolate + 3-Phospho-D-glycerate. Reaction R03140. No gene is listed for this step.
Step 2: 2-Phosphoglycolate => Glycolate. 2-Phosphoglycolate + H2O <=> Glycolate + Orthophosphate (R01334, EC 3.1.3.18). Catalysed by phosphoglycolate phosphatase: 132730920, 132730929, 132753468.
Step 3: Glycolate + Oxygen => Glyoxylate + Hydrogen peroxide. Reaction R00475. No gene is listed for this step.
Step 4: Hydrogen peroxide => Oxygen. 2 Hydrogen peroxide <=> Oxygen + 2 H2O (R00009, EC 1.11.1.6). Catalysed by catalase: 132727126.
Step 5: From the product of step 3: Glyoxylate + L-Glutamate => 2-Oxoglutarate + Glycine. Glycine + 2-Oxoglutarate <=> Glyoxylate + L-Glutamate (R00372, EC 2.6.1.44). Catalysed by alanine-glyoxylate transaminase / (R)-3-amino-2-methylpropionate-pyruvate transaminase: 132725346, 132737157; alanine-glyoxylate transaminase / serine-glyoxylate transaminase / serine-pyruvate transaminase: 132748887.
Alternative to step 5: Glyoxylate => Glycine. L-Alanine + Glyoxylate <=> Pyruvate + Glycine (R00369, EC 2.6.1.44). Catalysed by alanine-glyoxylate transaminase / (R)-3-amino-2-methylpropionate-pyruvate transaminase: 132725346, 132737157; alanine-glyoxylate transaminase / serine-glyoxylate transaminase / serine-pyruvate transaminase: 132748887.
Step 6: Glycine => L-Serine. 5,10-Methylenetetrahydrofolate + Glycine + H2O <=> Tetrahydrofolate + L-Serine (R00945, EC 2.1.2.1). Catalysed by glycine hydroxymethyltransferase: 132731723, 132746404.
Step 7: L-Serine + Glyoxylate <=> Hydroxypyruvate + Glycine (R00588, EC 2.6.1.45). Catalysed by alanine-glyoxylate transaminase / serine-glyoxylate transaminase / serine-pyruvate transaminase: 132748887.
Step 8: Hydroxypyruvate => D-Glycerate. Reaction R01388 or R01392. No gene is listed for this step.
Step 9: D-Glycerate => 3-Phospho-D-glycerate. Reaction R01514. No gene is listed for this step.
Step 10: From the product of step 7: Glycine => Ammonia. Reaction R01221 (132750706, 132745245, 132750750, 132759654, 132718169), as in step 4 of module M00621.

Malonate semialdehyde pathway, propanoyl-CoA => acetyl-CoA (module M00013, partly present):
Step 1: Propanoyl-CoA => Propenoyl-CoA. Electron-transferring flavoprotein + Propanoyl-CoA <=> Reduced electron-transferring flavoprotein + Propenoyl-CoA (R04432, EC 1.3.8.1). Catalysed by butyryl-CoA dehydrogenase: 132715791. Alternatively: Propanoyl-CoA + Oxygen <=> Propenoyl-CoA + Hydrogen peroxide (R12356, EC 1.3.3.6). Catalysed by acyl-CoA oxidase: 132720360, 132721384, 132722212, 132734147, 132756802, 132760661.
Step 2: Propenoyl-CoA => 3-Hydroxypropionyl-CoA. 3-Hydroxypropionyl-CoA <=> Propenoyl-CoA + H2O (R03045, EC 4.2.1.17). Catalysed by enoyl-CoA hydratase: 132719617.
Step 3: 3-Hydroxypropionyl-CoA => 3-Hydroxypropanoate. 3-Hydroxypropanoate + CoA <=> 3-Hydroxypropionyl-CoA + H2O (R03158, EC 3.1.2.4). Catalysed by 3-hydroxyisobutyryl-CoA hydrolase: 132718705, 132731858.
Step 4: 3-Hydroxypropanoate => 3-Oxopropanoate. Reaction R01608. No gene is listed for this step.
Step 5: 3-Oxopropanoate => Acetyl-CoA. 3-Oxopropanoate + CoA + NAD+ <=> Acetyl-CoA + CO2 + NADH + H+ (R00705, EC 1.2.1.18, 1.2.1.27). Catalysed by malonate-semialdehyde dehydrogenase (acetylating) / methylmalonate-semialdehyde dehydrogenase: 132731264. Alternatively: 3-Oxopropanoate + CoA + NADP+ <=> Acetyl-CoA + CO2 + NADPH + H+ (R00706, EC 1.2.1.18). Catalysed by malonate-semialdehyde dehydrogenase (acetylating) / methylmalonate-semialdehyde dehydrogenase: 132731264.

Further reactions:
Crotonoyl-CoA <=> (S)-3-Hydroxybutanoyl-CoA. (S)-3-Hydroxybutanoyl-CoA <=> Crotonoyl-CoA + H2O (R03026, EC 4.2.1.17). Catalysed by enoyl-CoA hydratase: 132719617.
Acetoacetyl-CoA <=> Acetyl-CoA. 2 Acetyl-CoA <=> CoA + Acetoacetyl-CoA (R00238, EC 2.3.1.9). Catalysed by acetyl-CoA C-acetyltransferase: 132719071, 132756593.
(2S)-Ethylmalonyl-CoA <=> (2R)-Ethylmalonyl-CoA (R09979, EC 5.1.99.1). Catalysed by methylmalonyl-CoA/ethylmalonyl-CoA epimerase: 132717228.
Pyruvate => Oxaloacetate. ATP + Pyruvate + HCO3- <=> ADP + Orthophosphate + Oxaloacetate (R00344, EC 6.4.1.1). Catalysed by pyruvate carboxylase: 132760636.
D-Glycerate => 2-Phospho-D-glycerate. D-Glycerate + ATP <=> 2-Phospho-D-glycerate + ADP (R08572, EC 2.7.1.165). Catalysed by glycerate 2-kinase: 132758499.
Oxaloacetate <=> L-Aspartate. L-Aspartate + 2-Oxoglutarate <=> Oxaloacetate + L-Glutamate (R00355, EC 2.6.1.1). Catalysed by aspartate aminotransferase, cytoplasmic: 132725025, 132753655; aspartate aminotransferase, mitochondrial: 132743486.
Pyruvate <=> L-Alanine. L-Alanine + 2-Oxoglutarate <=> Pyruvate + L-Glutamate (R00258, EC 2.6.1.2). Catalysed by alanine transaminase: 132731831, 132760570.
Glycerone => Glycerone phosphate. ATP + Glycerone <=> ADP + Glycerone phosphate (R01011, EC 2.7.1.29). Catalysed by triose/dihydroxyacetone kinase / FAD-AMP lyase (cyclizing): 132740240.
(S)-Malate <=> Pyruvate + CO2. (S)-Malate + NADP+ <=> Pyruvate + CO2 + NADPH + H+ (R00216, EC 1.1.1.40). Catalysed by malate dehydrogenase (oxaloacetate-decarboxylating)(NADP+): 132758596, 132759802.
O-Acetyl-L-serine + Hydrogen sulfide => L-Cysteine. O-Acetyl-L-serine + Hydrogen sulfide <=> L-Cysteine + Acetate (R00897, EC 2.5.1.47). Catalysed by cysteine synthase: 132737677.
D-Ribose 5-phosphate <=> 5-Phospho-alpha-D-ribose 1-diphosphate. ATP + D-Ribose 5-phosphate <=> AMP + 5-Phospho-alpha-D-ribose 1-diphosphate (R01049, EC 2.7.6.1). Catalysed by ribose-phosphate pyrophosphokinase: 132717251.
2-Oxoglutarate <=> L-Glutamate. L-Glutamate + NADP+ + H2O <=> 2-Oxoglutarate + Ammonia + NADPH + H+ (R00248, EC 1.4.1.3). Catalysed by glutamate dehydrogenase (NAD(P)+): 132719169.
Pyruvate => Acetyl-CoA. Pyruvate + CoA + NAD+ <=> Acetyl-CoA + CO2 + NADH + H+ (R00209, EC 1.2.1.104). Catalysed by pyruvate dehydrogenase E1 component subunit alpha: 132722062; pyruvate dehydrogenase E1 component subunit beta: 132726522, 132726524; dihydrolipoyl dehydrogenase: 132745245.
Butanoyl-CoA => Crotonoyl-CoA. Butanoyl-CoA + FAD <=> FADH2 + Crotonoyl-CoA (R01175, EC 1.3.3.6, 1.3.8.1). Catalysed by acyl-CoA oxidase: 132720360, 132721384, 132722212, 132734147, 132756802, 132760661; butyryl-CoA dehydrogenase: 132715791.
2-Oxoglutarate => Succinyl-CoA. 2-Oxoglutarate + CoA + NAD+ <=> Succinyl-CoA + CO2 + NADH + H+ (R08549, EC 1.2.1.105). Catalysed by 2-oxoglutarate dehydrogenase E1 component: 132720206; dihydrolipoyl dehydrogenase: 132745245; 2-oxoglutarate dehydrogenase E2 component (dihydrolipoamide succinyltransferase): 132716158.
alpha-D-Glucose 6-phosphate <=> beta-D-Fructose 6-phosphate (R02740, EC 5.3.1.9). Catalysed by glucose-6-phosphate isomerase: 132750950.
L-Serine => Ammonia + Pyruvate. L-Serine <=> Pyruvate + Ammonia (R00220, EC 4.3.1.17, 4.3.1.19). Catalysed by threonine dehydratase: 132735795, 132736205, 132739453, 132739454, 132754166; L-serine/L-threonine ammonia-lyase: 132723489, 132723516, 132739070, 132739071.
D-Gluconic acid => 6-Phospho-D-gluconate. ATP + D-Gluconic acid <=> ADP + 6-Phospho-D-gluconate (R01737, EC 2.7.1.12). Catalysed by gluconokinase: 132754763.
Formaldehyde => Formate. S-Formylglutathione + H2O <=> Formate + Glutathione (R00527, EC 3.1.2.12). Catalysed by S-formylglutathione hydrolase: 132741013.
Formaldehyde => Formate. S-(Hydroxymethyl)glutathione + NAD+ <=> S-Formylglutathione + NADH + H+ (R06983, EC 1.1.1.284). Catalysed by S-(hydroxymethyl)glutathione dehydrogenase / alcohol dehydrogenase: 132752045, 132752046, 132752048, 132752050.
D-Glucono-1,5-lactone => D-Gluconic acid. D-Glucono-1,5-lactone + H2O <=> D-Gluconic acid (R01519, EC 3.1.1.17). Catalysed by gluconolactonase: 132725306, 132725312, 132725959.

Modules complete in this genome:
Serine biosynthesis, glycerate-3P => serine (M00020)
Citrate cycle, first carbon oxidation, oxaloacetate => 2-oxoglutarate (M00010)
Citrate cycle, second carbon oxidation, 2-oxoglutarate => oxaloacetate (M00011)
Glycolysis, core module involving three-carbon compounds (M00002)
Pentose phosphate pathway (Pentose phosphate cycle) (M00004)
PRPP biosynthesis, ribose-5P => PRPP (M00005)
Pentose phosphate pathway, oxidative phase, glucose-6P => ribulose-5P (M00006)
Glycolysis (Embden-Meyerhof pathway), glucose => pyruvate (M00001)
Pentose phosphate pathway, non-oxidative phase, fructose-6P => ribose-5P (M00007)
Citrate cycle (TCA cycle, Krebs cycle) (M00009)
Propanoyl-CoA metabolism, propanoyl-CoA => succinyl-CoA (M00741)
Glycine cleavage system (M00621)
